Polyamine Metabolism in Xylella fastidiosa 9a5c
Subsystem of Xylella_fastidiosa_9a5c_SEED_model (yw595/SEED), a genome-scale metabolic model of Xylella fastidiosa 9a5c. It holds 5 reactions and 5 genes.

reaction | equation | compartment | EC | gene rule | PMID
rxn00405: L-Arginine carboxy-lyase | L-Arginine + H+ → CO2 + Agmatine | cytosol | 4.1.1.19 | peg.144 | -
rxn01029: Agmatine iminohydrolase | H2O + Agmatine → NH3 + N-Carbamoylputrescine | cytosol | 3.5.3.12 | peg.2428 | -
rxn00853: N-Carbamoylputrescine amidohydrolase | H2O + 2 H+ + N-Carbamoylputrescine → CO2 + NH3 + Putrescine | cytosol | 3.5.1.53 | peg.2429 | -
rxn01406: S-Adenosylmethioninamine:putrescine 3-aminopropyltransferase | Putrescine + S-Adenosylmethioninamine ⇌ H+ + 5-Methylthioadenosine + Spermidine | cytosol | 2.5.1.16 | peg.143 | -
rxn00127: S-Adenosyl-L-methionine carboxy-lyase | S-Adenosyl-L-methionine + H+ → CO2 + S-Adenosylmethioninamine | cytosol | 4.1.1.50 | peg.1535 | -